Ascorbate and aldarate metabolism - Cutibacterium acnes C1
KEGG pathway pacc00053
Organism: Cutibacterium acnes C1 (Prokaryotes > Bacteria > Actinomycetota > Cutibacterium)
Genes are placed on KEGG's reference pathway by orthology. The organism may not use every step.
Class: Metabolism > Carbohydrate metabolism

Ascorbate degradation, ascorbate => D-xylulose-5P (module M00550, partly present):
1. Ascorbate => L-Ascorbate 6-phosphate. Protein N(pi)-phospho-L-histidine + Ascorbate <=> Protein histidine + L-Ascorbate 6-phosphate (R07671, EC 2.7.1.194). Catalysed by ascorbate PTS system EIIA or EIIAB component: PAC1_02270; ascorbate PTS system EIIC component: ulaA (PAC1_02265).
2. L-Ascorbate 6-phosphate => 3-Dehydro-L-gulonate 6-phosphate. Reaction R07677. No gene is listed for this step.
3. 3-Dehydro-L-gulonate 6-phosphate => L-Xylulose 5-phosphate. 3-Dehydro-L-gulonate 6-phosphate + H+ <=> L-Xylulose 5-phosphate + CO2 (R07125, EC 4.1.1.85). Catalysed by 3-dehydro-L-gulonate-6-phosphate decarboxylase: ulaD (PAC1_04660).
4. L-Xylulose 5-phosphate => L-Ribulose 5-phosphate. L-Ribulose 5-phosphate <=> L-Xylulose 5-phosphate (R03244, EC 5.1.3.22). Catalysed by L-ribulose-5-phosphate 3-epimerase: PAC1_04665.
5. L-Ribulose 5-phosphate <=> D-Xylulose 5-phosphate (R05850, EC 5.1.3.4). Catalysed by L-ribulose-5-phosphate 4-epimerase: PAC1_04670, PAC1_11865.

Further reactions:
  UDP-glucose => UDP-glucuronate. UDP-glucose + H2O + 2 NAD+ <=> UDP-glucuronate + 2 NADH + 2 H+ (R00286, EC 1.1.1.22). Catalysed by UDPglucose 6-dehydrogenase: PAC1_03075.
  beta-D-Glucuronoside => D-Glucuronate. H2O + beta-D-Glucuronoside <=> D-Glucuronate + Alcohol (R01478, EC 3.2.1.31). Catalysed by beta-glucuronidase: PAC1_11920.
